One subsystem of Gut microbiome atlas model msp_0278, a genome-scale metabolic model of Erysipelotrichaceae bacterium 3 1 53 (metagenomic species pangenome msp_0278): 8 reactions.
The model file names no subsystems; reactions are grouped by the subsystem or pathway that their identifiers have in BiGG, VMH, KEGG or MetaCyc, so a group may be only a fragment of its pathway.

reaction | equation | compartment | EC | gene rule | PMID
Taurocholate amidohydrolase | H2O + Taurocholate ⇌ Taurine + Cholate | cytosol | 3.5.1.24 | - | -
chenodeoxycholoyltaurine amidohydrolase | H2O + Taurochenodeoxycholate ⇌ Taurine + Chenodiol | cytosol | 3.5.1.24, 3.5.1.74 | - | -
Glycochenodeoxycholate amidohydrolase | H2O + Glycochenodeoxycholate ⇌ Glycine + Chenodiol | cytosol | 3.5.1.24 | - | -
Glycocholate amidohydrolase | H2O + Glycocholate ⇌ Glycine + Cholate | cytosol | 3.5.1.24 | - | -
3alpha,7alpha-Dihydroxy-5beta-cholestane:NAD+ oxidoreductase | NADH + H+ + 7alpha-Hydroxy-5beta-cholestan-3-one → NAD + 5beta-Cholestane-3alpha,7alpha-diol | cytosol | 1.1.1.50, 1.1.1.53 | - | -
3alpha,7alpha-Dihydroxy-5beta-cholestane:NADP+ oxidoreductase | NADPH + H+ + 7alpha-Hydroxy-5beta-cholestan-3-one → NADP + 5beta-Cholestane-3alpha,7alpha-diol | cytosol | 1.1.1.50, 1.1.1.53 | - | -
3alpha,7alpha,12alpha-Trihydroxy-5beta-cholestane:NAD+ | NADH + H+ + 7alpha,12alpha-Dihydroxy-5beta-cholestan-3-one → NAD + 3alpha,7alpha,12alpha-Trihydroxycoprostane | cytosol | 1.1.1.50, 1.1.1.53 | - | -
3alpha,7alpha,12alpha-Trihydroxy-5beta-cholestane:NADP+ | NADPH + H+ + 7alpha,12alpha-Dihydroxy-5beta-cholestan-3-one → NADP + 3alpha,7alpha,12alpha-Trihydroxycoprostane | cytosol | 1.1.1.50, 1.1.1.53 | - | -

Subsystem: Primary bile acid biosynthesis